Tyrosine metabolism - Agrobacterium sp. 13-2099-1-2
KEGG pathway agrz00350
Organism: Agrobacterium sp. 13-2099-1-2 (Prokaryotes > Bacteria > Alphaproteobacteria > Agrobacterium)
Derived from the reference map by orthology, which does not show that the pathway is active here.
Class: Metabolism > Amino acid metabolism

[Reactions]
L-Tyrosine <=> 3-(4-Hydroxyphenyl)pyruvate. L-Tyrosine + 2-Oxoglutarate <=> 3-(4-Hydroxyphenyl)pyruvate + L-Glutamate (R00734, EC 2.6.1.1, 2.6.1.9). Catalysed by aspartate aminotransferase: A6U84_08760, A6U84_18335, A6U84_25360; histidinol-phosphate aminotransferase: A6U84_03190, hisC (A6U84_17015).
2,5-Dihydroxybenzoate => Maleylpyruvate. 2,5-Dihydroxybenzoate + Oxygen <=> Maleylpyruvate (R02656, EC 1.13.11.4). Catalysed by gentisate 1,2-dioxygenase: A6U84_23155.
3-Fumarylpyruvate => Pyruvate + Fumarate. 3-Fumarylpyruvate + H2O <=> Fumarate + Pyruvate (R01085, EC 3.7.1.20). Catalysed by fumarylpyruvate hydrolase: A6U84_05690.
2-Hydroxyhepta-2,4-dienedioate => 2,4-Dihydroxyhept-2-enedioate. 2-Hydroxyhepta-2,4-dienedioate + H2O <=> 2,4-Dihydroxyhept-2-enedioate (R06897, EC 4.2.1.-). Catalysed by 2-oxo-hept-3-ene-1,7-dioate hydratase: hpaH (A6U84_22815).
2,4-Dihydroxyhept-2-enedioate => Succinate semialdehyde. Succinate semialdehyde + Pyruvate <=> 2,4-Dihydroxyhept-2-enedioate (R01647, EC 4.1.2.52). Catalysed by 4-hydroxy-2-oxoheptanedioate aldolase: A6U84_03205, hpaI (A6U84_22810).
Succinate semialdehyde => Succinate. Succinate semialdehyde + NAD+ + H2O <=> Succinate + NADH + H+ (R00713, EC 1.2.1.16). Catalysed by succinate-semialdehyde dehydrogenase / glutarate-semialdehyde dehydrogenase: A6U84_16040, A6U84_16495, A6U84_23575, A6U84_23740, A6U84_24150.
Succinate semialdehyde => Succinate. Succinate semialdehyde + NADP+ + H2O <=> Succinate + NADPH + H+ (R00714, EC 1.2.1.16, 1.2.1.79). Catalysed by succinate-semialdehyde dehydrogenase / glutarate-semialdehyde dehydrogenase: A6U84_16040, A6U84_16495, A6U84_23575, A6U84_23740, A6U84_24150.
2-Oxohept-3-enedioate => 2,4-Dihydroxyhept-2-enedioate. 2-Oxohept-3-enedioate + H2O <=> 2,4-Dihydroxyhept-2-enedioate (R04132, EC 4.2.1.-). Catalysed by 2-oxo-hept-3-ene-1,7-dioate hydratase: hpaH.
3,4-Dihydroxyphenylethyleneglycol <=> 3,4-Dihydroxymandelaldehyde. 3,4-Dihydroxyphenylethyleneglycol + NAD+ <=> 3,4-Dihydroxymandelaldehyde + NADH + H+ (R04880, EC 1.1.1.1). Catalysed by S-(hydroxymethyl)glutathione dehydrogenase / alcohol dehydrogenase: A6U84_06365, A6U84_23060; alcohol dehydrogenase, propanol-preferring: adhP (A6U84_01260), A6U84_08550.
